One subsystem of GCA_036503815.1 (dienerlab/2026_strain_course), a genome-scale metabolic model of an organism or community that the file does not name: 10 reactions and 5 genes.

1. (2E,6E)-farnesyl-diphosphate:isopentenyl-diphosphate cistransferase (adding 8 isopentenyl units), EC 2.5.1.31
   7 Isopentenyldiphosphate + trans,trans,cis-Geranylgeranyl diphosphate → 7 PPi + 7 H+ + Bactoprenyl diphosphate  (cytosol)
   Genes: AP027764_1_3643

2. Undecaprenyl-diphosphate phosphohydrolase, EC 3.6.1.27
   H2O + Bactoprenyl diphosphate → Phosphate + 2 H+ + Undecaprenylphosphate  (cytosol)
   Genes: AP027764_1_1616 or AP027764_1_2565 or AP027764_1_2985 or AP027764_1_706

3. Undecaprenyl diphosphate synthase, EC 2.5.1.31
   8 Isopentenyldiphosphate + Farnesyldiphosphate → 8 PPi + 8 H+ + Bactoprenyl diphosphate  (cytosol)
   Genes: AP027764_1_3643

4. trans,trans,cis-geranylgeranyl-diphosphate:isopentenyl-diphosphate, EC 2.5.1.31
   H+ + Isopentenyldiphosphate + trans,trans,cis-Geranylgeranyl diphosphate → PPi + ditrans,dicis-Pentaprenyl diphosphate  (cytosol)
   Genes: AP027764_1_3643

5. ditrans,dicis-pentaprenyl-diphosphate:isopentenyl-diphosphate, EC 2.5.1.31
   Isopentenyldiphosphate + ditrans,dicis-Pentaprenyl diphosphate → PPi + H+ + ditrans,tricis-Hexaprenyl diphosphate  (cytosol)
   Genes: AP027764_1_3643

6. ditrans,tricis-hexaprenyl-diphosphate:isopentenyl-diphosphate, EC 2.5.1.31
   Isopentenyldiphosphate + ditrans,tricis-Hexaprenyl diphosphate → PPi + H+ + ditrans,tetracis-Heptaprenyl diphosphate  (cytosol)
   Genes: AP027764_1_3643

7. ditrans,tetracis-heptaprenyl-diphosphate:isopentenyl-diphosphate, EC 2.5.1.31
   Isopentenyldiphosphate + ditrans,tetracis-Heptaprenyl diphosphate → PPi + H+ + ditrans,pentacis-Octaprenyl diphosphate  (cytosol)
   Genes: AP027764_1_3643

8. ditrans,pentacis-octaprenyl-diphosphate:isopentenyl-diphosphate, EC 2.5.1.31
   Isopentenyldiphosphate + ditrans,pentacis-Octaprenyl diphosphate → PPi + H+ + ditrans,hexacis-Nonaprenyl diphosphate  (cytosol)
   Genes: AP027764_1_3643

9. ditrans,hexacis-nonaprenyl-diphosphate:isopentenyl-diphosphate, EC 2.5.1.31
   Isopentenyldiphosphate + ditrans,hexacis-Nonaprenyl diphosphate → PPi + 3 H+ + all trans Decaprenyl diphosphate  (cytosol)
   Genes: AP027764_1_3643

10. Di-trans-poly-cis-decaprenylcistransferase, EC 2.5.1.31
   Isopentenyldiphosphate + all trans Decaprenyl diphosphate → PPi + H+ + Bactoprenyl diphosphate  (cytosol)
   Genes: AP027764_1_3643

Subsystem: di-trans,poly-cis-undecaprenyl phosphate biosynthesis